One subsystem of Achromobacter xylosoxidans GCA_014353695.1 (cristalzucsd/Achromobacter_xylosoxidans), a genome-scale metabolic model of Achromobacter xylosoxidans: 121 reactions and 51 genes.
The model file names no subsystems; reactions are grouped by the subsystem or pathway that their identifiers have in BiGG, VMH, KEGG or MetaCyc, so a group may be only a fragment of its pathway.

1. Nucleoside diphosphatase  GDP, EC 3.6.1.6, 3.6.1.5, 3.6.1.42
   GDP + H2O -> H+ + Phosphate + GMP  (cytoplasm)
   Rhea 22159, 22156; KEGG R00328; MetaNetX MNXR101928

2. 5'-nucleotidase (GMP), EC 3.1.3.5
   GMP + H2O -> Phosphate + Guanosine  (cytoplasm)
   Genes: G_MBD0869317__46__1 or G_MBD0868875__46__1
   Rhea 27715, 27716; KEGG R01227; MetaNetX MNXR100381

3. Guanosine kinase, EC 2.7.1.73
   ATP + Guanosine -> H+ + ADP + GMP  (cytoplasm)
   Rhea 27711, 27710; KEGG R01228; MetaNetX MNXR100432

4. Guanylate kinase (GMP:ATP), EC 2.7.4.8
   ATP + GMP <-> ADP + GDP  (cytoplasm)
   Genes: G_MBD0868825__46__1
   Rhea 20783, 20782; KEGG R00332; MetaNetX MNXR100144

5. Nucleoside diphosphatase  UDP, EC 3.6.1.6, 3.6.1.5, 3.1.3.2, 3.6.1.9
   H2O + UDP -> H+ + UMP + Phosphate  (cytoplasm)
   Genes: G_MBD0871312__46__1
   KEGG R00155; MetaNetX MNXR101931

6. 5'-nucleotidase (UMP), EC 3.1.3.5
   UMP + H2O -> Phosphate + Uridine  (cytoplasm)
   Genes: G_MBD0869317__46__1 or G_MBD0868875__46__1
   Rhea 29362, 29360; KEGG R00963; MetaNetX MNXR102032

7. Pyrimidine-nucleoside phosphorylase (uracil), EC 2.4.2.3, 2.4.2.2
   Phosphate + Uridine <-> Alpha-D-Ribose 1-phosphate + Uracil  (cytoplasm)
   Rhea 24391, 24388; KEGG R01876; MetaNetX MNXR103377

8. Purine-nucleoside phosphorylase (Adenosine), EC 2.4.2.1
   Phosphate + Adenosine <-> Alpha-D-Ribose 1-phosphate + Adenine  (cytoplasm)
   Rhea 27644, 27645; KEGG R01561; MetaNetX MNXR103343

9. Purine-nucleoside phosphorylase (Deoxyadenosine), EC 2.4.2.1
   Phosphate + Deoxyadenosine <-> 2-Deoxy-D-ribose 1-phosphate + Adenine  (cytoplasm)
   Rhea 27743, 27742; KEGG R02557; MetaNetX MNXR103344

10. Deoxyuridine phosphorylase, EC 2.4.2.3, 2.4.2.1, 2.4.2.4, 2.4.2.2
   Deoxyuridine + Phosphate <-> 2-Deoxy-D-ribose 1-phosphate + Uracil  (cytoplasm)
   Rhea 22825, 22824; KEGG R02484; MetaNetX MNXR97818

11. Thymidine phosphorylase, EC 2.4.2.4, 2.4.2.2
   Phosphate + Thymidine <-> 2-Deoxy-D-ribose 1-phosphate + Thymine  (cytoplasm)
   Rhea 16040, 16038; KEGG R01570; MetaNetX MNXR104887

12. Uracil phosphoribosyltransferase, EC 2.4.2.9
   Uracil + 5-Phospho-alpha-D-ribose 1-diphosphate -> UMP + Diphosphate  (cytoplasm)
   Genes: G_MBD0871763__46__1
   Rhea 13018, 13019; KEGG R00966; MetaNetX MNXR105142

13. UMP kinase, EC 2.7.4.4, 2.7.4.22, 2.7.4.14
   UMP + ATP <-> ADP + UDP  (cytoplasm)
   Genes: G_MBD0871320__46__1
   Rhea 24400, 24402; KEGG R00158; MetaNetX MNXR105118

14. Dihydrouracil dehydrogenase (NAD), EC 1.3.1.1
   NAD+ + 5,6-dihydrouracil <-> H+ + Uracil + NADH  (cytoplasm)
   Genes: G_MBD0867086__46__1
   Rhea 20189, 20192; KEGG R00977; MetaNetX MNXR97816

15. Adenine phosphoribosyltransferase, EC 2.4.2.8, 2.4.2.7
   5-Phospho-alpha-D-ribose 1-diphosphate + Adenine -> Diphosphate + AMP  (cytoplasm)
   Genes: G_MBD0871437__46__1
   Rhea 16610, 16612; KEGG R00190; MetaNetX MNXR95482

16. Adenine deaminase, EC 3.5.4.2
   H+ + H2O + Adenine -> Ammonium + Hypoxanthine  (cytoplasm)
   Rhea 23690, 23689; KEGG R01244; MetaNetX MNXR95443

17. Hypoxanthine phosphoribosyltransferase (Hypoxanthine), EC 2.4.2.8
   5-Phospho-alpha-D-ribose 1-diphosphate + Hypoxanthine -> IMP + Diphosphate  (cytoplasm)
   Rhea 17976, 17974; KEGG R01132; MetaNetX MNXR100752

18. 5'-nucleotidase (IMP), EC 3.1.3.5, 3.1.3.99
   IMP + H2O -> Phosphate + Inosine  (cytoplasm)
   Genes: G_MBD0869317__46__1 or G_MBD0868875__46__1
   Rhea 27721, 27718; KEGG R01126; MetaNetX MNXR102030

19. Purine-nucleoside phosphorylase (Inosine), EC 2.4.2.15, 2.4.2.1
   Phosphate + Inosine <-> Alpha-D-Ribose 1-phosphate + Hypoxanthine  (cytoplasm)
   Rhea 27649, 27647; KEGG R01863; MetaNetX MNXR103347

20. Insosine kinase, EC 2.7.1.73
   ATP + Inosine -> H+ + IMP + ADP  (cytoplasm)
   Rhea 21142, 21143; KEGG R01131; MetaNetX MNXR100845

21. Uridine kinase  ATPUridine, EC 2.7.1.48, 2.7.1.213
   ATP + Uridine -> H+ + UMP + ADP  (cytoplasm)
   Rhea 16828, 16826; KEGG R00964; MetaNetX MNXR105162

22. Nucleoside triphosphate tripolyhydrolase
   H2O + GTP -> Inorganic triphosphate + Guanosine  (cytoplasm)
   Genes: G_MBD0870323__46__1
   Rhea 30562, 30559; MetaNetX MNXR102058

23. Ribonucleoside-diphosphate reductase (ADP), EC 1.17.4.1
   ADP + Reduced thioredoxin -> DADP + Oxidized thioredoxin + H2O  (cytoplasm)
   Genes: G_MBD0869118__46__1 and G_MBD0869117__46__1
   KEGG R02017; MetaNetX MNXR104060

24. Nucleoside-diphosphate kinase (ATP:dADP), EC 2.7.4.6
   DADP + ATP <-> ADP + DATP  (cytoplasm)
   Genes: G_MBD0870469__46__1
   Rhea 27675, 27674; KEGG R01137; MetaNetX MNXR101940

25. DATP amine hydrolysis (spontaneous)
   H+ + DATP + H2O -> Ammonium + DITP(4-)  (cytoplasm)
   Genes: none (spontaneous)
   MetaNetX MNXR97174

26. Nucleoside triphosphate pyrophosphorylase (ditp), EC 3.6.1.66, 3.6.1.-
   DITP(4-) + H2O -> H+ + DIMP C10H12N4O7P + Diphosphate  (cytoplasm)
   Genes: G_MBD0868455__46__1
   Rhea 28343, 28342; KEGG R03531; MetaNetX MNXR102050

27. 5'-nucleotidase (dIMP)
   DIMP C10H12N4O7P + H2O -> Phosphate + Deoxyinosine  (cytoplasm)
   Genes: G_MBD0868875__46__1
   Rhea 29386, 29384; MetaNetX MNXR102031

28. Nucleoside triphosphate pyrophosphorylase (datp), EC 3.6.1.19, 3.6.1.9
   DATP + H2O -> H+ + Diphosphate + DAMP  (cytoplasm)
   Genes: G_MBD0871312__46__1
   Rhea 28336, 28337; MetaNetX MNXR97173

29. 5'-nucleotidase (dAMP), EC 3.1.3.5, 3.1.3.89
   H2O + DAMP -> Phosphate + Deoxyadenosine  (cytoplasm)
   Genes: G_MBD0868875__46__1
   Rhea 29371, 29374; KEGG R02088; MetaNetX MNXR102036

30. Deoxyadenosine deaminase, EC 3.5.4.4
   H+ + Deoxyadenosine + H2O -> Ammonium + Deoxyinosine  (cytoplasm)
   Genes: G_MBD0872475__46__1
   Rhea 28193, 28190; KEGG R02556; MetaNetX MNXR97076

31. Deoxyadenylate kinase, EC 2.7.4.11, 2.7.4.13, 2.7.4.3
   ATP + DAMP <-> DADP + ADP  (cytoplasm)
   Genes: G_MBD0867210__46__1
   Rhea 23100, 23103; KEGG R01547; MetaNetX MNXR96117

32. Ribonucleoside-diphosphate reductase (UDP), EC 1.17.4.1
   Reduced thioredoxin + UDP -> DUDP + Oxidized thioredoxin + H2O  (cytoplasm)
   Genes: G_MBD0869118__46__1 and G_MBD0869117__46__1
   KEGG R02018; MetaNetX MNXR104066

33. Nucleoside-diphosphate kinase (ATP:dUDP), EC 2.7.4.6
   DUDP + ATP <-> DUTP + ADP  (cytoplasm)
   Genes: G_MBD0870469__46__1
   Rhea 28584, 28583; KEGG R02331; MetaNetX MNXR101938

34. DUTP diphosphatase, EC 3.6.1.-, 3.6.1.23, 3.6.1.9
   DUTP + H2O -> H+ + Diphosphate + DUMP  (cytoplasm)
   Genes: G_MBD0867257__46__1 or G_MBD0871312__46__1
   Rhea 10251, 10249; KEGG R02100; MetaNetX MNXR97822

35. Thymidylate synthase, EC 2.1.1.45
   5,10-Methylenetetrahydrofolate + DUMP -> DTMP + 7,8-Dihydrofolate  (cytoplasm)
   Genes: G_MBD0867736__46__1
   Rhea 12106, 12104; KEGG R02101; MetaNetX MNXR104889

36. 5'-nucleotidase (dTMP), EC 3.1.3.35, 3.1.3.89, 3.1.3.5
   DTMP + H2O -> Phosphate + Thymidine  (cytoplasm)
   Genes: G_MBD0868875__46__1
   Rhea 11081, 11083; KEGG R01569; MetaNetX MNXR102035

37. Thymidine kinase (ATP:thymidine), EC 2.7.1.145, 2.7.1.21
   Thymidine + ATP -> H+ + ADP + DTMP  (cytoplasm)
   Genes: G_MBD0871498__46__1 or G_MBD0867689__46__1
   Rhea 19130, 19132; KEGG R01567; MetaNetX MNXR104885

38. DTMP kinase, EC 2.7.4.13, 2.7.4.12, 2.7.4.9
   ATP + DTMP <-> ADP + DTDP  (cytoplasm)
   Genes: G_MBD0872867__46__1
   Rhea 13520, 13518; KEGG R02094; MetaNetX MNXR97804

39. Nucleoside-diphosphate kinase (ATP:dTDP), EC 2.7.4.6
   ATP + DTDP <-> ADP + DTTP  (cytoplasm)
   Genes: G_MBD0870469__46__1
   Rhea 27682, 27684; KEGG R02093; MetaNetX MNXR101937

40. Nucleoside triphosphate pyrophosphorylase (dttp), EC 3.6.1.19, 3.6.1.9
   DTTP + H2O -> H+ + DTMP + Diphosphate  (cytoplasm)
   Genes: G_MBD0871312__46__1
   Rhea 28537, 28534; KEGG R11323; MetaNetX MNXR97809

41. RE2954
   Phosphoenolpyruvate + H+ + DTDP -> DTTP + Pyruvate  (cytoplasm)
   Genes: G_MBD0869510__46__1

42. 5'-nucleotidase (dUMP), EC 3.1.3.5, 3.1.3.89
   H2O + DUMP -> Deoxyuridine + Phosphate  (cytoplasm)
   Genes: G_MBD0869317__46__1 or G_MBD0868875__46__1
   Rhea 29358, 29355; KEGG R02102; MetaNetX MNXR102028

43. Deoxyuridine kinase (ATP:Deoxyuridine), EC 2.7.1.145, 2.7.1.21
   Deoxyuridine + ATP -> H+ + ADP + DUMP  (cytoplasm)
   Genes: G_MBD0866902__46__1
   Rhea 28209, 28206; KEGG R02099; MetaNetX MNXR97817

44. 5'-nucleotidase (CMP), EC 3.1.3.5, 3.1.3.91
   H2O + CMP -> Cytidine + Phosphate  (cytoplasm)
   Genes: G_MBD0868875__46__1
   Rhea 29370, 29368; KEGG R00511; MetaNetX MNXR102034

45. Cytidine kinase (GTP), EC 2.7.1.48, 2.7.1.213
   Cytidine + GTP -> H+ + GDP + CMP  (cytoplasm)
   Genes: G_MBD0870922__46__1
   Rhea 28165, 28164; KEGG R00517; MetaNetX MNXR97042

46. ATP:cytidine 5'-phosphotransferase, EC 2.7.1.48, 2.7.1.213
   Cytidine + ATP -> H+ + ADP + CMP  (cytoplasm)
   Rhea 24675, 24676; KEGG R00513; MetaNetX MNXR97041

47. 5'-nucleotidase (AMP), EC 3.1.3.5
   H2O + AMP -> Phosphate + Adenosine  (cytoplasm)
   Genes: G_MBD0869317__46__1 or G_MBD0868875__46__1
   Rhea 29376, 29378; KEGG R00183; MetaNetX MNXR102037

48. Adenosine kinase, EC 2.7.1.74, 2.7.1.20
   ATP + Adenosine -> H+ + ADP + AMP  (cytoplasm)
   Genes: G_MBD0867210__46__1
   Rhea 20827, 20824; KEGG R00185; MetaNetX MNXR95456

49. Adenosine deaminase, EC 3.5.4.4
   H+ + Adenosine + H2O -> Ammonium + Inosine  (cytoplasm)
   Genes: G_MBD0872475__46__1
   Rhea 24411, 24408; KEGG R01560; MetaNetX MNXR95432

50. Adenylate kinase, EC 2.7.4.3
   ATP + AMP <-> 2 ADP  (cytoplasm)
   Genes: G_MBD0867210__46__1
   Rhea 12975, 12973; KEGG R00127; MetaNetX MNXR95450

51. Nucleoside-diphosphate kinase (ATP:UDP), EC 2.7.4.6
   ATP + UDP <-> ADP + UTP  (cytoplasm)
   Genes: G_MBD0870469__46__1
   Rhea 25101, 25098; KEGG R00156; MetaNetX MNXR101935

52. Ribonucleoside-triphosphate reductase (UTP) (flavodoxin)
   2 Flavodoxin reduced + 2 H+ + UTP -> DUTP + H2O + 2 Flavodoxin semi oxidized  (cytoplasm)
   Genes: G_MBD0867088__46__1
   MetaNetX MNXR104081

53. Nucleoside triphosphate pyrophosphorylase (utp), EC 3.6.1.8, 3.6.1.9
   UTP + H2O -> H+ + UMP + Diphosphate  (cytoplasm)
   Genes: G_MBD0871312__46__1
   Rhea 29397, 29398; KEGG R00662; MetaNetX MNXR102055

54. Nucleoside-diphosphate kinase (ATP:GDP), EC 2.7.4.6
   ATP + GDP <-> ADP + GTP  (cytoplasm)
   Genes: G_MBD0870469__46__1
   Rhea 27689, 27686; KEGG R00330; MetaNetX MNXR96119

55. ADPribose diphosphatase, EC 3.6.1.13
   ADPribose + H2O -> Alpha-D-Ribose 5-phosphate + 2 H+ + AMP  (cytoplasm)
   Genes: G_MBD0866683__46__1 or G_MBD0872874__46__1
   MetaNetX MNXR95480

56. AMP nucleosidase, EC 3.2.2.4
   H2O + AMP -> Alpha-D-Ribose 5-phosphate + Adenine  (cytoplasm)
   Genes: G_MBD0868820__46__1
   MetaNetX MNXR95827

57. Cytosine deaminase, EC 3.5.4.1
   H+ + H2O + Cytosine -> Ammonium + Uracil  (cytoplasm)
   Genes: G_MBD0869751__46__1 or G_MBD0869751__46__1 or G_MBD0866787__46__1 or G_MBD0869051__46__1
   Rhea 20605, 20606; KEGG R00974; MetaNetX MNXR96927

58. Ap5A hydrolase, EC 3.6.1.61
   H2O + P1,P5-Bis(5'-adenosyl) pentaphosphate -> 2 H+ + ADP + ATP  (cytoplasm)
   Genes: G_MBD0872821__46__1
   Rhea 30528, 30530; KEGG R09880; MetaNetX MNXR95859

59. Adenylate cyclase, EC 4.6.1.1
   ATP -> Diphosphate + CAMP  (cytoplasm)
   Genes: G_MBD0867688__46__1 or G_MBD0867688__46__1
   Rhea 15389, 15390; KEGG R00089; MetaNetX MNXR95444

60. 3',5'-cyclic-nucleotide phosphodiesterase, EC 3.1.4.53, 3.1.4.17
   H2O + CAMP -> H+ + AMP  (cytoplasm)
   Genes: G_MBD0871401__46__1 or G_MBD0870787__46__1
   Rhea 25278, 25280; KEGG R00191; MetaNetX MNXR95886

61. Nucleoside-triphosphatase (GTP), EC 3.6.1.5, 3.6.5.5, 3.6.1.15, 3.6.5.3, 3.6.5.1, 3.6.5.2, 3.6.5.6, 3.6.5.4
   H2O + GTP -> H+ + Phosphate + GDP  (cytoplasm)
   Genes: G_MBD0872286__46__1 or G_MBD0869365__46__1 or G_MBD0870561__46__1 or G_MBD0870459__46__1
   Rhea 19669, 19671; KEGG R00335; MetaNetX MNXR102043

62. Adentylate kinase (GTP), EC 2.7.4.10, 2.7.4.4
   GTP + AMP <-> ADP + GDP  (cytoplasm)
   Genes: G_MBD0867210__46__1
   Rhea 29865, 29863; MetaNetX MNXR95452

63. Gp4G hydrolase
   P1,P4-Bis(5'-guanosyl) tetraphosphate + H2O -> 2 H+ + 2 GDP  (cytoplasm)
   Genes: G_MBD0872821__46__1
   Rhea 30204, 30205; MetaNetX MNXR100398

64. Cytidylate kinase (CMP), EC 2.7.4.25, 2.7.4.14
   ATP + CMP <-> ADP + CDP  (cytoplasm)
   Genes: G_MBD0871122__46__1
   Rhea 11603, 11601; KEGG R00512; MetaNetX MNXR97047

65. CDP phosphohydrolase, EC 3.6.1.6, 3.6.1.5
   H2O + CDP -> H+ + Phosphate + CMP  (cytoplasm)
   KEGG R00514; MetaNetX MNXR96559

66. Ribonucleoside-diphosphate reductase (CDP), EC 1.17.4.1
   Reduced thioredoxin + CDP -> Oxidized thioredoxin + H2O + DCDP  (cytoplasm)
   Genes: G_MBD0869118__46__1 and G_MBD0869117__46__1
   KEGG R02024; MetaNetX MNXR104064

67. Nucleoside-diphosphate kinase (ATP:dCDP), EC 2.7.4.6
   ATP + DCDP <-> ADP + DCTP  (cytoplasm)
   Genes: G_MBD0870469__46__1
   Rhea 27678, 27681; KEGG R02326; MetaNetX MNXR101939

68. DCTP deaminase, EC 3.5.4.13
   H+ + DCTP + H2O -> DUTP + Ammonium  (cytoplasm)
   Genes: G_MBD0867761__46__1
   Rhea 22683, 22681; KEGG R02325; MetaNetX MNXR97201

69. Nucleoside triphosphate pyrophosphorylase (dctp), EC 3.6.1.9, 3.6.1.12, 3.6.1.65
   DCTP + H2O -> H+ + Diphosphate + DCMP  (cytoplasm)
   Genes: G_MBD0871312__46__1
   Rhea 22637, 22636; KEGG R01668; MetaNetX MNXR97203

70. Cytidylate kinase (dCMP), EC 2.7.4.13, 2.7.4.14, 2.7.4.25
   ATP + DCMP <-> ADP + DCDP  (cytoplasm)
   Genes: G_MBD0871122__46__1
   Rhea 25096, 25094; KEGG R01665; MetaNetX MNXR97053

71. 5'-nucleotidase (dCMP), EC 3.1.3.5, 3.1.3.89
   DCMP + H2O -> Phosphate + Deoxycytidine  (cytoplasm)
   Genes: G_MBD0869317__46__1 or G_MBD0868875__46__1
   Rhea 29364, 29365; KEGG R01664; MetaNetX MNXR102033

72. Nucleoside-diphosphate kinase (ATP:CDP), EC 2.7.4.6
   ATP + CDP <-> CTP + ADP  (cytoplasm)
   Genes: G_MBD0870469__46__1
   Rhea 25240, 25239; KEGG R00570; MetaNetX MNXR101936

73. Nucleoside-triphosphatase (CTP), EC 3.6.1.5, 3.6.1.15
   CTP + H2O -> H+ + Phosphate + CDP  (cytoplasm)
   Genes: G_MBD0872286__46__1
   Rhea 29389, 29387; KEGG R00569; MetaNetX MNXR102045

74. Ribonucleoside-diphosphate reductase (CDP) (glutaredoxin)
   Glutaredoxin (reduced) + CDP -> H2O + DCDP + Glutaredoxin (oxidized)  (cytoplasm)
   Genes: G_MBD0869118__46__1
   MetaNetX MNXR104065

75. Pyruvate kinase(4), EC 2.7.1.40
   Phosphoenolpyruvate + H+ + CDP -> CTP + Pyruvate  (cytoplasm)
   Genes: G_MBD0869510__46__1
   KEGG R00572; MetaNetX MNXR103373

76. Ribonucleoside-triphosphate reductase (CTP) (flavodoxin)
   2 Flavodoxin reduced + 2 H+ + CTP -> DCTP + H2O + 2 Flavodoxin semi oxidized  (cytoplasm)
   Genes: G_MBD0867088__46__1
   MetaNetX MNXR104078

77. Nucleoside triphosphate pyrophosphorylase (ctp), EC 3.6.1.8, 3.6.1.9, 3.6.1.65
   CTP + H2O -> H+ + Diphosphate + CMP  (cytoplasm)
   Genes: G_MBD0871312__46__1
   Rhea 27765, 27763; KEGG R00515; MetaNetX MNXR102053

78. 5'-nucleotidase (dGMP), EC 3.1.3.5, 3.1.3.89
   H2O + DGMP -> Deoxyguanosine + Phosphate  (periplasm)
   Genes: G_MBD0869317__46__1 or G_MBD0868875__46__1
   Rhea 29382, 29380; KEGG R01968; MetaNetX MNXR102038

79. Ribonucleoside-diphosphate reductase (UDP) (glutaredoxin)
   Glutaredoxin (reduced) + UDP -> DUDP + H2O + Glutaredoxin (oxidized)  (cytoplasm)
   Genes: G_MBD0869118__46__1
   MetaNetX MNXR104067

80. Ribonucleoside-diphosphate reductase (ADP) (glutaredoxin)
   ADP + Glutaredoxin (reduced) -> DADP + H2O + Glutaredoxin (oxidized)  (cytoplasm)
   Genes: (G_MBD0869117__46__1 and G_MBD0869118__46__1) or (G_MBD0872595__46__1 and G_MBD0868458__46__1)
   MetaNetX MNXR104061

81. Ribonucleoside-diphosphate reductase (GDP) (glutaredoxin)
   Glutaredoxin (reduced) + GDP -> DGDP + H2O + Glutaredoxin (oxidized)  (cytoplasm)
   Genes: (G_MBD0869117__46__1 and G_MBD0869118__46__1) or (G_MBD0872595__46__1 and G_MBD0868458__46__1)
   MetaNetX MNXR104063

82. Nucleoside-diphosphate kinase (ATP:dGDP), EC 2.7.4.6
   DGDP + ATP <-> ADP + DGTP  (cytoplasm)
   Genes: G_MBD0870469__46__1
   Rhea 27692, 27690; KEGG R01857; MetaNetX MNXR96118

83. Nucleoside triphosphate tripolyhydrolase, EC 3.1.5.1
   H2O + DGTP -> Inorganic triphosphate + Deoxyguanosine  (cytoplasm)
   Genes: G_MBD0870323__46__1
   Rhea 15196, 15195; KEGG R01856; MetaNetX MNXR102057

84. Nucleoside triphosphate pyrophosphorylase (dgtp), EC 3.6.1.-, 3.6.1.19, 3.6.1.9
   H2O + DGTP -> H+ + Diphosphate + DGMP  (cytoplasm)
   Genes: G_MBD0871312__46__1
   Rhea 28364, 28363; KEGG R01855; MetaNetX MNXR102049

85. 5'-nucleotidase (dGMP), EC 3.1.3.5, 3.1.3.89
   DGMP + H2O -> Phosphate + Deoxyguanosine  (cytoplasm)
   Genes: G_MBD0869317__46__1 or G_MBD0868875__46__1
   Rhea 29382, 29380; KEGG R01968; MetaNetX MNXR102038

86. Deoxyguanylate kinase (dGMP:ATP), EC 2.7.4.13, 2.7.4.12, 2.7.4.8
   ATP + DGMP <-> ADP + DGDP  (cytoplasm)
   Genes: G_MBD0868825__46__1
   Rhea 12697, 12699; KEGG R02090; MetaNetX MNXR97320

87. Guanylate cyclase, EC 4.6.1.2, 4.6.1.1
   GTP -> Diphosphate + 3',5'-Cyclic GMP  (cytoplasm)
   Genes: G_MBD0867688__46__1 or G_MBD0867688__46__1
   Rhea 13668, 13667; KEGG R00434; MetaNetX MNXR100463

88. 3',5'-cyclic-nucleotide phosphodiesterase, EC 3.1.4.35, 3.1.4.17
   H2O + 3',5'-Cyclic GMP -> H+ + GMP  (cytoplasm)
   Genes: G_MBD0871401__46__1 or G_MBD0870787__46__1
   Rhea 16957, 16958; KEGG R01234; MetaNetX MNXR100078

89. ATP amine hydrolysis (spontaneous), EC 3.5.4.17, 3.5.4.18
   H+ + ATP + H2O -> Ammonium + ITP  (cytoplasm)
   Genes: none (spontaneous)
   Rhea 13038, 13040; KEGG R00088; MetaNetX MNXR96130

90. Adentylate kinase (ITP)
   ITP + AMP <-> ADP + IDP  (cytoplasm)
   Genes: G_MBD0867210__46__1
   Rhea 29868, 29870; MetaNetX MNXR95453

91. Nucleoside-triphosphatase (ITP), EC 3.6.1.5
   H2O + ITP -> H+ + Phosphate + IDP  (cytoplasm)
   Genes: G_MBD0872286__46__1
   Rhea 28331, 28332; KEGG R00719; MetaNetX MNXR100892

92. Nucleoside triphosphate pyrophosphorylase (itp), EC 3.6.1.8, 3.6.1.-, 3.6.1.9
   H2O + ITP -> H+ + IMP + Diphosphate  (cytoplasm)
   Genes: G_MBD0871312__46__1
   Rhea 29399, 29402; KEGG R00720; MetaNetX MNXR102056

93. 5'-nucleotidase (XMP), EC 3.1.3.5
   H2O + Xanthosine 5'-phosphate -> Xanthosine + Phosphate  (periplasm)
   Genes: G_MBD0869317__46__1 or G_MBD0868875__46__1
   Rhea 28532, 28530; KEGG R02719; MetaNetX MNXR102029

94. 5'-nucleotidase (dUMP), EC 3.1.3.5, 3.1.3.89
   DUMP + H2O -> Deoxyuridine + Phosphate  (periplasm)
   Genes: G_MBD0869317__46__1 or G_MBD0868875__46__1
   Rhea 29358, 29355; KEGG R02102; MetaNetX MNXR102028

95. 5'-nucleotidase (UMP), EC 3.1.3.5
   H2O + UMP -> Uridine + Phosphate  (periplasm)
   Genes: G_MBD0869317__46__1 or G_MBD0868875__46__1
   Rhea 29362, 29360; KEGG R00963; MetaNetX MNXR102032

96. 5'-nucleotidase (dCMP), EC 3.1.3.5, 3.1.3.89
   H2O + DCMP -> Deoxycytidine + Phosphate  (periplasm)
   Genes: G_MBD0869317__46__1 or G_MBD0868875__46__1
   Rhea 29364, 29365; KEGG R01664; MetaNetX MNXR102033

97. 5'-nucleotidase (CMP), EC 3.1.3.5, 3.1.3.91
   H2O + CMP -> Cytidine + Phosphate  (periplasm)
   Genes: G_MBD0869317__46__1 or G_MBD0868875__46__1
   Rhea 29370, 29368; KEGG R00511; MetaNetX MNXR102034

98. 5'-nucleotidase (dTMP), EC 3.1.3.35, 3.1.3.89, 3.1.3.5
   H2O + DTMP -> Thymidine + Phosphate  (periplasm)
   Genes: G_MBD0869317__46__1 or G_MBD0868875__46__1
   Rhea 11081, 11083; KEGG R01569; MetaNetX MNXR102035

99. 5'-nucleotidase (dAMP), EC 3.1.3.5, 3.1.3.89
   H2O + DAMP -> Phosphate + Deoxyadenosine  (periplasm)
   Genes: G_MBD0869317__46__1 or G_MBD0868875__46__1
   Rhea 29371, 29374; KEGG R02088; MetaNetX MNXR102036

100. 5'-nucleotidase (AMP), EC 3.1.3.5
   H2O + AMP -> Adenosine + Phosphate  (periplasm)
   Genes: G_MBD0869317__46__1 or G_MBD0868875__46__1
   Rhea 29376, 29378; KEGG R00183; MetaNetX MNXR102037

101. 5'-nucleotidase (GMP), EC 3.1.3.5
   H2O + GMP -> Guanosine + Phosphate  (periplasm)
   Genes: G_MBD0869317__46__1 or G_MBD0868875__46__1
   Rhea 27715, 27716; KEGG R01227; MetaNetX MNXR100381

102. Ribonucleoside-diphosphate reductase (GDP), EC 1.17.4.1
   GDP + Reduced thioredoxin -> DGDP + Oxidized thioredoxin + H2O  (cytoplasm)
   Genes: G_MBD0869118__46__1 and G_MBD0869117__46__1
   KEGG R02019; MetaNetX MNXR104062

103. Guanine phosphoribosyltransferase, EC 2.4.2.8, 2.4.2.7, 2.4.2.22
   Guanine + 5-Phospho-alpha-D-ribose 1-diphosphate -> Diphosphate + GMP  (cytoplasm)
   Genes: G_MBD0870454__46__1 or G_MBD0871437__46__1
   Rhea 25427, 25426; KEGG R01229; MetaNetX MNXR100409

104. 5'-nucleotidase (IMP), EC 3.1.3.5, 3.1.3.99
   H2O + IMP -> Inosine + Phosphate  (periplasm)
   Genes: G_MBD0869317__46__1 or G_MBD0868875__46__1
   Rhea 27721, 27718; KEGG R01126; MetaNetX MNXR102030

105. Diguanylate cyclase
   2 GTP -> Cyclic diguanosine monophosphate + 2 Diphosphate  (cytoplasm)
   Genes: G_MBD0870966__46__1 or G_MBD0867842__46__1
   MetaNetX MNXR97353

106. Linear diguanylate phosphodiesterase
   5-Phosphoguanylyl(3->5)guanosine + H2O -> H+ + 2 GMP  (cytoplasm)
   Genes: G_MBD0871859__46__1
   MetaNetX MNXR101036

107. Ribonucleoside-triphosphate reductase (ATP) (flavodoxin)
   2 Flavodoxin reduced + 2 H+ + ATP -> DATP + H2O + 2 Flavodoxin semi oxidized  (cytoplasm)
   Genes: G_MBD0867088__46__1
   MetaNetX MNXR104072

108. Ribonucleoside-triphosphate reductase (GTP) (flavodoxin)
   2 Flavodoxin reduced + 2 H+ + GTP -> H2O + 2 Flavodoxin semi oxidized + DGTP  (cytoplasm)
   Genes: G_MBD0867088__46__1
   MetaNetX MNXR104075

109. Ap4A synthetase, EC 2.7.7
   H+ + 2 ATP -> Diphosphate + P1,P4-Bis(5'-adenosyl) tetraphosphate  (cytoplasm)
   Genes: G_MBD0867352__46__1
   Rhea 34936, 34935; MetaNetX MNXR95858

110. Ap4A hydrolase, EC 3.6.1.41
   H2O + P1,P4-Bis(5'-adenosyl) tetraphosphate -> 2 H+ + 2 ADP  (cytoplasm)
   Genes: G_MBD0872821__46__1
   Rhea 24254, 24253; KEGG R00125; MetaNetX MNXR95856

111. Pyruvate kinase(2), EC 2.7.1.40
   Phosphoenolpyruvate + H+ + UDP -> UTP + Pyruvate  (cytoplasm)
   Genes: G_MBD0869510__46__1
   KEGG R00659; MetaNetX MNXR103372

112. Pyruvate kinase(3), EC 2.7.1.40
   Phosphoenolpyruvate + H+ + GDP -> GTP + Pyruvate  (cytoplasm)
   Genes: G_MBD0869510__46__1
   Rhea 30295, 30296; KEGG R00430; MetaNetX MNXR100460

113. Nicotinate-nucleotide adenylyltransferase, EC 2.7.7.18, 2.7.7.1
   H+ + ATP + Nicotinate D-ribonucleotide <-> Diphosphate + Deamino-NAD+  (cytoplasm)
   Genes: G_MBD0871587__46__1
   Rhea 22863, 22861; KEGG R03005; MetaNetX MNXR101978

114. GTP amine hydrolysis (spontaneous)
   H+ + H2O + GTP -> XTP + Ammonium  (cytoplasm)
   Genes: G_MBD0868067__46__1
   MetaNetX MNXR100459

115. Nucleoside triphosphate pyrophosphorylase (xtp), EC 3.6.1.66, 3.6.1.-
   XTP + H2O -> H+ + Diphosphate + Xanthosine 5'-phosphate  (cytoplasm)
   Genes: G_MBD0868455__46__1
   Rhea 28613, 28610; KEGG R02720; MetaNetX MNXR102051

116. 5'-nucleotidase (XMP), EC 3.1.3.5
   Xanthosine 5'-phosphate + H2O -> Xanthosine + Phosphate  (cytoplasm)
   Genes: G_MBD0869317__46__1 or G_MBD0868875__46__1
   Rhea 28532, 28530; KEGG R02719; MetaNetX MNXR102029

117. Nucleoside triphosphate pyrophosphorylase (atp), EC 3.6.1.8, 3.6.1.9
   ATP + H2O -> H+ + Diphosphate + AMP  (cytoplasm)
   Genes: G_MBD0871312__46__1
   Rhea 14248, 14247; KEGG R00087; MetaNetX MNXR102054

118. Nucleoside triphosphate pyrophosphorylase (gtp), EC 3.6.1.8, 3.6.1.-, 3.6.1.9
   H2O + GTP -> H+ + Diphosphate + GMP  (cytoplasm)
   Genes: G_MBD0871312__46__1
   Rhea 29391, 29392; KEGG R00426; MetaNetX MNXR102052

119. Peroxyaminoacrylate reductase
   NADH + Peroxyaminoacrylate -> NAD+ + H2O + 3-Aminoacrylate  (cytoplasm)
   Genes: G_MBD0867657__46__1
   MetaNetX MNXR103056

120. Guanine deaminase, EC 3.5.4.3
   H+ + Guanine + H2O -> Xanthine + Ammonium  (cytoplasm)
   Genes: G_MBD0869052__46__1
   Rhea 14665, 14667; KEGG R01676; MetaNetX MNXR100464

121. Xanthine phosphoribosyltransferase, EC 2.4.2.8, 2.4.2.22
   Xanthine + 5-Phospho-alpha-D-ribose 1-diphosphate -> Diphosphate + Xanthosine 5'-phosphate  (cytoplasm)
   Genes: G_MBD0870454__46__1
   Rhea 10800, 10803; KEGG R02142; MetaNetX MNXR105243

Subsystem: Nucleotide Salvage Pathway